KBase model GCF_000331995.1: Lysine biosynthesis
Organism: Thermoclostridium stercorarium subsp. stercorarium DSM 8532
8 reactions and 5 genes.
The model file names no subsystems; reactions are grouped by the subsystem or pathway that their identifiers have in BiGG, VMH, KEGG or MetaCyc, so a group may be only a fragment of its pathway.

- LL-2,6-Diaminopimelate ⇌ meso-2,6-Diaminopimelate in the cytosol. LL-2,6-Diaminoheptanedioate 2-epimerase (EC 5.1.1.7), encoded by CST_RS04495.
- ATP + meso-2,6-Diaminopimelate + UDP-N-acetylmuramoyl-L-alanyl-D-glutamate → ADP + Phosphate + H+ + UDP-N-acetylmuramoyl-L-alanyl-D-gamma-glutamyl-meso-2-6-diaminopimelate in the cytosol. UDP-N-acetylmuramoyl-L-alanyl-D-glutamate:(L)-meso-2,6-diaminoheptanedioate gamma-ligase (ADP-forming) (EC 6.3.2.13), encoded by CST_RS10210.
- ATP + Ala-Ala + UDP-N-acetylmuramoyl-L-alanyl-D-gamma-glutamyl-meso-2-6-diaminopimelate → ADP + Phosphate + H+ + UDP-N-acetylmuramoyl-L-alanyl-D-glutamyl-6-carboxy-L-lysyl-D-alanyl- D-alanine in the cytosol. UDP-N-acetylmuramoyl-L-alanyl-D-glutamyl-meso-2,6-diaminoheptanedioate:D-alanyl-D-alanine ligase(ADP-forming) (EC 6.3.2.10, 6.3.2.15), no gene assigned.
- H2O + NADP + meso-2,6-Diaminopimelate ⇌ NADPH + NH3 + H+ + L-2-Amino-6-oxopimelate in the cytosol. meso-2,6-diaminoheptanedioate:NADP+ oxidoreductase (deaminating) (EC 1.4.1.16), encoded by CST_RS09165.
- L-2-Amino-6-oxopimelate ⇌ H2O + H+ + tetrahydrodipicolinate in the cytosol. rxn03012 (EC 3.5.99.-), no gene assigned.
- H+ + meso-2,6-Diaminopimelate → CO2 + L-Lysine in the cytosol. meso-2,6-diaminoheptanedioate carboxy-lyase (L-lysine-forming) (EC 4.1.1.20), encoded by CST_RS09380.
- 2-Oxoglutarate + LL-2,6-Diaminopimelate → H2O + L-Glutamate + H+ + tetrahydrodipicolinate in the cytosol. LL-2,6-diaminoheptanedioate:2-oxoglutarate aminotransferase (EC 2.6.1.83), encoded by CST_RS04500.
- NADPH + H+ + Dihydrodipicolinate → NADP + tetrahydrodipicolinate in the cytosol. 2,3,4,5-Tetrahydrodipicolinate:NADP+ oxidoreductase (EC 1.3.1.26), no gene assigned.